thiamine formation from pyrithiamine and oxythiamine (yeast) in an organism or community that the file does not name
Subsystem of Generated by homology with MetaCyc database (JunGeng/Microbiota-D3), a genome-scale metabolic model of an organism or community that the file does not name. It holds 4 reactions and 3 genes.

1. hydroxyethylthiazole kinase, EC 2.7.1.50
   ATP + 5-(2-hydroxyethyl)-4-methylthiazole => ADP + H+ + 4-methyl-5-(2-phosphooxyethyl)thiazole  (system)
   Genes: WP_076631999.1

2. TMP diphosphorylase;thiamine-phosphate diphosphorylase;thiamine monophosphate pyrophosphorylase;thiamine phosphate synthase, EC 2.5.1.3
   4-amino-2-methyl-5-(diphosphooxymethyl)pyrimidine + H+ + 4-methyl-5-(2-phosphooxyethyl)thiazole => diphosphate + thiamine phosphate  (system)
   Genes: WP_076632001.1

3. HMP kinase;4-amino-2-methyl-5-hydroxymethylpyrimidine kinase;hydroxymethylpyrimidine (HMP) kinase, EC 2.7.1.49
   ATP + 4-amino-2-methyl-5-pyrimidinemethanol => ADP + 4-amino-2-methyl-5-(phosphooxymethyl)pyrimidine + H+  (system)
   Genes: WP_076632000.1

4. 4-amino-2-methyl-5-phosphomethylpyrimidine kinase;HMP-P kinase;4-amino-2-methyl-5-hydroxymethylpyrimidine phosphate kinase;hydroxymethylpyrimidine phosphate (HMP-P) kinase, EC 2.7.4.7
   4-amino-2-methyl-5-(phosphooxymethyl)pyrimidine + ATP => ADP + 4-amino-2-methyl-5-(diphosphooxymethyl)pyrimidine  (system)
   Genes: WP_076632000.1

Genes: WP_076632000.1, WP_076631999.1, WP_076632001.1